SRR9205783.asm1 (Gibbons-Lab/2021_microbiome_course_data): Propanoate metabolism
Organism: an organism or community that the file does not name
4 reactions and 4 genes.
The model file names no subsystems; reactions are grouped by the subsystem or pathway that their identifiers have in BiGG, VMH, KEGG or MetaCyc, so a group may be only a fragment of its pathway.

1. Acetyl-CoA synthase (propionate), EC 6.2.1.17
   ATP + CoA + Propionate (n-C3:0) => AMP + Propanoyl-CoA + Diphosphate  (cytosol)
   Genes: k141_16_41

2. PACPT_1
   CoA + Propionyladenylate <=> AMP + Propanoyl-CoA  (cytosol)
   Genes: k141_16_41

3. Propionyl-CoA carboxylase, EC 6.4.1.3
   ATP + Bicarbonate + Propanoyl-CoA => ADP + H+ + (S)-Methylmalonyl-CoA + Phosphate  (cytosol)
   Genes: k141_105_25 or k141_46_50 or k141_85_18

4. APAT_1
   ATP + Propionate (n-C3:0) <=> Propionyladenylate + Diphosphate  (cytosol)
   Genes: k141_16_41

Genes: k141_16_41, k141_105_25, k141_46_50, k141_85_18